Biosynthesis of secondary metabolites - Butyrate-producing bacterium SM4/1
KEGG pathway bprm01110
Organism: Butyrate-producing bacterium SM4/1 (Prokaryotes > Bacteria > Clostridia > unclassified Eubacteriales)
Genes are placed on KEGG's reference pathway by orthology. The organism may not use every step.
Only part of this genome's gene assignments is listed here.
Class: Pathway map

## Shikimate pathway, phosphoenolpyruvate + erythrose-4P => chorismate (module M00022, partly present)
1. Phosphoenolpyruvate + D-Erythrose 4-phosphate <=> 2-Dehydro-3-deoxy-D-arabino-heptonate 7-phosphate. Phosphoenolpyruvate + D-Erythrose 4-phosphate + H2O <=> 2-Dehydro-3-deoxy-D-arabino-heptonate 7-phosphate + Orthophosphate (R01826, EC 2.5.1.54). Catalysed by 3-deoxy-7-phosphoheptulonate synthase: CL3_20450; 3-deoxy-7-phosphoheptulonate synthase: CL3_20270.
2. 2-Dehydro-3-deoxy-D-arabino-heptonate 7-phosphate <=> 3-Dehydroquinate. Reaction R03083.
3. 3-Dehydroquinate <=> 3-Dehydroshikimate. 3-Dehydroquinate <=> 3-Dehydroshikimate + H2O (R03084, EC 4.2.1.10). Catalysed by 3-dehydroquinate dehydratase I: CL3_22440.
4. 3-Dehydroshikimate <=> Shikimate. Reaction R02413.
5. Shikimate <=> Shikimate 3-phosphate. ATP + Shikimate <=> ADP + Shikimate 3-phosphate (R02412, EC 2.7.1.71). Catalysed by shikimate kinase: CL3_03720.
6. Shikimate 3-phosphate <=> 5-O-(1-Carboxyvinyl)-3-phosphoshikimate. Reaction R03460.
7. 5-O-(1-Carboxyvinyl)-3-phosphoshikimate <=> Chorismate. 5-O-(1-Carboxyvinyl)-3-phosphoshikimate <=> Chorismate + Orthophosphate (R01714, EC 4.2.3.5). Catalysed by chorismate synthase: CL3_15470.

## C5 isoprenoid biosynthesis, non-mevalonate pathway (module M00096, partly present)
1. D-Glyceraldehyde 3-phosphate + Pyruvate <=> 1-Deoxy-D-xylulose 5-phosphate. Reaction R05636.
2. 1-Deoxy-D-xylulose 5-phosphate <=> 2-C-Methyl-D-erythritol 4-phosphate. 2-C-Methyl-D-erythritol 4-phosphate + NADP+ <=> 1-Deoxy-D-xylulose 5-phosphate + NADPH + H+ (R05688, EC 1.1.1.267). Catalysed by 1-deoxy-D-xylulose-5-phosphate reductoisomerase: CL3_05600.
3. 2-C-Methyl-D-erythritol 4-phosphate <=> 4-(Cytidine 5'-diphospho)-2-C-methyl-D-erythritol. 2-C-Methyl-D-erythritol 4-phosphate + CTP <=> 4-(Cytidine 5'-diphospho)-2-C-methyl-D-erythritol + Diphosphate (R05633, EC 2.7.7.60). Catalysed by 2-C-methyl-D-erythritol 4-phosphate cytidylyltransferase: CL3_09340.
4. 4-(Cytidine 5'-diphospho)-2-C-methyl-D-erythritol <=> 2-Phospho-4-(cytidine 5'-diphospho)-2-C-methyl-D-erythritol. 4-(Cytidine 5'-diphospho)-2-C-methyl-D-erythritol + ATP <=> 2-Phospho-4-(cytidine 5'-diphospho)-2-C-methyl-D-erythritol + ADP (R05634, EC 2.7.1.148). Catalysed by 4-diphosphocytidyl-2-C-methyl-D-erythritol kinase: CL3_13300.
5. 2-Phospho-4-(cytidine 5'-diphospho)-2-C-methyl-D-erythritol <=> 2-C-Methyl-D-erythritol 2,4-cyclodiphosphate. 2-Phospho-4-(cytidine 5'-diphospho)-2-C-methyl-D-erythritol <=> 2-C-Methyl-D-erythritol 2,4-cyclodiphosphate + CMP (R05637, EC 4.6.1.12). Catalysed by 2-C-methyl-D-erythritol 2,4-cyclodiphosphate synthase: CL3_04800.
6. 2-C-Methyl-D-erythritol 2,4-cyclodiphosphate <=> 1-Hydroxy-2-methyl-2-butenyl 4-diphosphate. Reaction R08689 or R10859.
7. 1-Hydroxy-2-methyl-2-butenyl 4-diphosphate <=> Isopentenyl diphosphate. Reaction R05884.
8. Isopentenyl diphosphate <=> Dimethylallyl diphosphate. Reaction R01123.

## C10-C20 isoprenoid biosynthesis, bacteria (module M00364, partly present)
1. Dimethylallyl diphosphate + Isopentenyl diphosphate <=> Geranyl diphosphate. Dimethylallyl diphosphate + Isopentenyl diphosphate <=> Diphosphate + Geranyl diphosphate (R01658, EC 2.5.1.1). Catalysed by geranylgeranyl diphosphate synthase, type II: CL3_29780.
2. Geranyl diphosphate + Isopentenyl diphosphate <=> trans,trans-Farnesyl diphosphate. Geranyl diphosphate + Isopentenyl diphosphate <=> Diphosphate + trans,trans-Farnesyl diphosphate (R02003, EC 2.5.1.10). Catalysed by geranylgeranyl diphosphate synthase, type II: CL3_29780.
3. trans,trans-Farnesyl diphosphate + Isopentenyl diphosphate <=> Geranylgeranyl diphosphate. trans,trans-Farnesyl diphosphate + Isopentenyl diphosphate <=> Diphosphate + Geranylgeranyl diphosphate (R02061, EC 2.5.1.29). Catalysed by geranylgeranyl diphosphate synthase, type II: CL3_29780.

## Further reactions
  Pyruvate <=> (S)-2-Acetolactate. (S)-2-Acetolactate + CO2 <=> 2 Pyruvate (R00226, EC 2.2.1.6). Catalysed by acetolactate synthase I/III small subunit: CL3_34660.
  (S)-2-Acetolactate <=> 3-Hydroxy-3-methyl-2-oxobutanoic acid (R05071, EC 1.1.1.86). Catalysed by ketol-acid reductoisomerase: CL3_34650.
  3-Hydroxy-3-methyl-2-oxobutanoic acid <=> (R)-2,3-Dihydroxy-3-methylbutanoate. (R)-2,3-Dihydroxy-3-methylbutanoate + NADP+ <=> 3-Hydroxy-3-methyl-2-oxobutanoic acid + NADPH + H+ (R04440, EC 1.1.1.86). Catalysed by ketol-acid reductoisomerase: CL3_34650.
  2-Oxobutanoate <=> (S)-2-Aceto-2-hydroxybutanoate. Pyruvate + 2-Oxobutanoate <=> (S)-2-Aceto-2-hydroxybutanoate + CO2 (R08648, EC 2.2.1.6). Catalysed by acetolactate synthase I/III small subunit: CL3_34660.
  (S)-2-Aceto-2-hydroxybutanoate <=> (R)-3-Hydroxy-3-methyl-2-oxopentanoate (R05069, EC 1.1.1.86). Catalysed by ketol-acid reductoisomerase: CL3_34650.
  (R)-3-Hydroxy-3-methyl-2-oxopentanoate <=> (R)-2,3-Dihydroxy-3-methylpentanoate. (R)-2,3-Dihydroxy-3-methylpentanoate + NADP+ <=> (R)-3-Hydroxy-3-methyl-2-oxopentanoate + NADPH + H+ (R05068, EC 1.1.1.86). Catalysed by ketol-acid reductoisomerase: CL3_34650.
  Hydroxymethylbilane <=> Uroporphyrinogen III. Hydroxymethylbilane <=> Uroporphyrinogen III + H2O (R03165, EC 4.2.1.75). Catalysed by uroporphyrinogen III methyltransferase / synthase: CL3_26750.
  Glycine <=> Ammonia. Glycine + Tetrahydrofolate + NAD+ <=> 5,10-Methylenetetrahydrofolate + Ammonia + CO2 + NADH + H+ (R01221, EC 1.4.1.27). Catalysed by glycine cleavage system P protein (glycine dehydrogenase) subunit 1: CL3_17880.
  Riboflavin <=> FMN. ATP + Riboflavin <=> ADP + FMN (R00549, EC 2.7.1.26). Catalysed by riboflavin kinase / FMN adenylyltransferase: CL3_17510.
  FMN <=> FAD. ATP + FMN <=> Diphosphate + FAD (R00161, EC 2.7.7.2). Catalysed by riboflavin kinase / FMN adenylyltransferase: CL3_17510.
  Uroporphyrinogen III <=> Precorrin 2. 2 S-Adenosyl-L-methionine + Uroporphyrinogen III <=> 2 S-Adenosyl-L-homocysteine + Precorrin 2 (R03194, EC 2.1.1.107). Catalysed by uroporphyrinogen III methyltransferase / synthase: CL3_26750.
  Anthraniloyl-CoA <=> 2-Methylquinolin-4-ol. Anthraniloyl-CoA + 2 Malonyl-CoA <=> 2-Methylquinolin-4-ol + 3 CO2 + 3 CoA (R12049, EC 2.3.1.-). Catalysed by acyl carrier protein: CL3_05780.
  L-Methionine <=> S-Adenosyl-L-methionine. Orthophosphate + Diphosphate + S-Adenosyl-L-methionine <=> ATP + L-Methionine + H2O (R00177, EC 2.5.1.6). Catalysed by S-adenosylmethionine synthetase: CL3_07230.
  L-Aspartate 4-semialdehyde <=> (2S,4S)-4-Hydroxy-2,3,4,5-tetrahydrodipicolinate. L-Aspartate 4-semialdehyde + Pyruvate <=> (2S,4S)-4-Hydroxy-2,3,4,5-tetrahydrodipicolinate + H2O (R10147, EC 4.3.3.7). Catalysed by 4-hydroxy-tetrahydrodipicolinate synthase: CL3_29650.
  (2S,4S)-4-Hydroxy-2,3,4,5-tetrahydrodipicolinate <=> 2,3,4,5-Tetrahydrodipicolinate. 2,3,4,5-Tetrahydrodipicolinate + NAD+ + H2O <=> (2S,4S)-4-Hydroxy-2,3,4,5-tetrahydrodipicolinate + NADH + H+ (R04198, EC 1.17.1.8). Catalysed by 4-hydroxy-tetrahydrodipicolinate reductase: CL3_04090.
  (2S,4S)-4-Hydroxy-2,3,4,5-tetrahydrodipicolinate <=> 2,3,4,5-Tetrahydrodipicolinate. 2,3,4,5-Tetrahydrodipicolinate + NADP+ + H2O <=> (2S,4S)-4-Hydroxy-2,3,4,5-tetrahydrodipicolinate + NADPH + H+ (R04199, EC 1.17.1.8). Catalysed by 4-hydroxy-tetrahydrodipicolinate reductase: CL3_04090.
  LL-2,6-Diaminoheptanedioate <=> meso-2,6-Diaminoheptanedioate (R02735, EC 5.1.1.7). Catalysed by diaminopimelate epimerase: CL3_28070.
  ADP-glucose <=> Amylose. ADP-glucose + Amylose <=> ADP + Amylose (R02421, EC 2.4.1.21). Catalysed by starch synthase: CL3_17100.
  Ammonia <=> L-Glutamine. ATP + L-Glutamate + Ammonia <=> ADP + Orthophosphate + L-Glutamine (R00253, EC 6.3.1.2). Catalysed by glutamine synthetase: CL3_26270.
  L-Glutamine <=> Carbamoyl phosphate. 2 ATP + L-Glutamine + HCO3- + H2O <=> 2 ADP + Orthophosphate + L-Glutamate + Carbamoyl phosphate (R00575, EC 6.3.5.5). Catalysed by carbamoyl-phosphate synthase small subunit: CL3_02360.
  L-Citrulline <=> N-(L-Arginino)succinate. ATP + L-Citrulline + L-Aspartate <=> AMP + Diphosphate + N-(L-Arginino)succinate (R01954, EC 6.3.4.5). Catalysed by argininosuccinate synthase: CL3_24400.
  L-Homoserine <=> O-Phospho-L-homoserine. ATP + L-Homoserine <=> ADP + O-Phospho-L-homoserine (R01771, EC 2.7.1.39). Catalysed by phosphoserine / homoserine phosphotransferase: CL3_16140.
  dTDP-4-oxo-6-deoxy-D-glucose <=> dTDP-4-dehydro-beta-L-rhamnose (R06514, EC 5.1.3.13). Catalysed by dTDP-4-dehydrorhamnose 3,5-epimerase: CL3_08530.
  dTDP-4-dehydro-beta-L-rhamnose <=> dTDP-L-rhamnose. dTDP-L-rhamnose + NADP+ <=> dTDP-4-dehydro-beta-L-rhamnose + NADPH + H+ (R02777, EC 1.1.1.133). Catalysed by dTDP-4-dehydrorhamnose reductase: CL3_27220.
  Chorismate <=> Prephenate (R01715, EC 5.4.99.5). Catalysed by chorismate mutase / prephenate dehydratase: CL3_16920.
  Prephenate <=> Phenylpyruvate. Prephenate <=> Phenylpyruvate + H2O + CO2 (R01373, EC 4.2.1.51). Catalysed by chorismate mutase / prephenate dehydratase: CL3_16920.
  alpha-Isopropylmalate <=> 2-Isopropylmaleate. alpha-Isopropylmalate <=> 2-Isopropylmaleate + H2O (R03968, EC 4.2.1.33). Catalysed by 3-isopropylmalate/(R)-2-methylmalate dehydratase small subunit: CL3_34620.
  (2R,3S)-3-Isopropylmalate <=> 2-Isopropylmaleate. (2R,3S)-3-Isopropylmalate <=> 2-Isopropylmaleate + H2O (R04001, EC 4.2.1.33). Catalysed by 3-isopropylmalate/(R)-2-methylmalate dehydratase small subunit: CL3_34620.
  (2R,3S)-3-Isopropylmalate <=> (2S)-2-Isopropyl-3-oxosuccinate. (2R,3S)-3-Isopropylmalate + NAD+ <=> (2S)-2-Isopropyl-3-oxosuccinate + NADH + H+ (R04426, EC 1.1.1.85). Catalysed by 3-isopropylmalate dehydrogenase: CL3_31370.
  L-Arogenate <=> L-Phenylalanine. L-Arogenate <=> L-Phenylalanine + H2O + CO2 (R00691, EC 4.2.1.51). Catalysed by chorismate mutase / prephenate dehydratase: CL3_16920.
  Acetyl-CoA <=> Malonyl-CoA. ATP + Acetyl-CoA + HCO3- <=> ADP + Orthophosphate + Malonyl-CoA (R00742, EC 6.4.1.2). Catalysed by acetyl-CoA carboxylase biotin carboxyl carrier protein: CL3_09800.
  Oxaloacetate <=> Phosphoenolpyruvate. ATP + Oxaloacetate <=> ADP + Phosphoenolpyruvate + CO2 (R00341, EC 4.1.1.49). Catalysed by phosphoenolpyruvate carboxykinase (ATP): CL3_20900.
  Pyruvate <=> Phosphoenolpyruvate. ATP + Pyruvate <=> ADP + Phosphoenolpyruvate (R00200, EC 2.7.1.40). Catalysed by pyruvate kinase: CL3_20530.
  Menaquinone <=> Menaquinol. Menaquinone + H+ + NADH <=> Menaquinol + NAD+ (R02964, EC 1.6.5.2). Catalysed by NAD(P)H dehydrogenase (quinone): CL3_19240.
  Phylloquinol <=> Phylloquinone. Phylloquinone + NADH + H+ <=> Phylloquinol + NAD+ (R03816, EC 1.6.5.2). Catalysed by NAD(P)H dehydrogenase (quinone): CL3_19240.
  3-Phospho-D-glycerate <=> 3-Phospho-D-glyceroyl phosphate. ATP + 3-Phospho-D-glycerate <=> ADP + 3-Phospho-D-glyceroyl phosphate (R01512, EC 2.7.2.3). Catalysed by phosphoglycerate kinase: CL3_20290.
  3-Phospho-D-glycerate <=> 3-Phosphonooxypyruvate. 3-Phospho-D-glycerate + NAD+ <=> 3-Phosphonooxypyruvate + NADH + H+ (R01513, EC 1.1.1.95). Catalysed by D-3-phosphoglycerate dehydrogenase / 2-oxoglutarate reductase: CL3_21310.
  L-Serine <=> Pyruvate. L-Serine <=> Pyruvate + Ammonia (R00220, EC 4.3.1.17). Catalysed by L-serine dehydratase: CL3_19440.
  L-Serine <=> O-Phospho-L-serine. O-Phospho-L-serine + H2O <=> L-Serine + Orthophosphate (R00582, EC 3.1.3.3). Catalysed by phosphoserine / homoserine phosphotransferase: CL3_16140.
  L-Homocysteine <=> L-Methionine. 5-Methyltetrahydrofolate + L-Homocysteine <=> Tetrahydrofolate + L-Methionine (R00946, EC 2.1.1.13). Catalysed by 5-methyltetrahydrofolate--homocysteine methyltransferase: CL3_34960.
  Ammonia <=> L-Glutamine. L-Glutamine + H2O <=> L-Glutamate + Ammonia (R00256, EC 3.5.1.2, 6.3.5.5). Catalysed by glutaminase: CL3_18620; carbamoyl-phosphate synthase small subunit: CL3_02360.
  ATP + Glycerol <=> ADP + sn-Glycerol 3-phosphate (R00847, EC 2.7.1.30). Catalysed by glycerol kinase: CL3_07730.
  Links Triacylglycerol and 1,2-Diacyl-sn-glycerol. Triacylglycerol + H2O <=> 1,2-Diacyl-sn-glycerol + Fatty acid (R02250, EC 3.1.1.3). Catalysed by triacylglycerol lipase: CL3_01230.
  Phosphatidate <=> 1-Acyl-sn-glycerol 3-phosphate. Phosphatidate + CoA <=> 1-Acyl-sn-glycerol 3-phosphate + Acyl-CoA (R02241, EC 2.3.1.51). Catalysed by 1-acyl-sn-glycerol-3-phosphate acyltransferase: CL3_16910.
  sn-Glycerol 3-phosphate <=> Glycerone phosphate. sn-Glycerol 3-phosphate + FAD <=> Glycerone phosphate + FADH2 (R00848, EC 1.1.5.3). Catalysed by glycerol-3-phosphate dehydrogenase: CL3_29070.
  D-Fructose 6-phosphate <=> D-Fructose 1,6-bisphosphate. ATP + D-Fructose 6-phosphate <=> ADP + D-Fructose 1,6-bisphosphate (R00756, EC 2.7.1.11). Catalysed by ATP-dependent phosphofructokinase / diphosphate-dependent phosphofructokinase: CL3_05290.
  D-Fructose 1,6-bisphosphate <=> Glycerone phosphate + D-Glyceraldehyde 3-phosphate (R01068, EC 4.1.2.13). Catalysed by fructose-bisphosphate aldolase, class II: CL3_26250.
  D-Glyceraldehyde 3-phosphate + Sedoheptulose 7-phosphate <=> D-Erythrose 4-phosphate + D-Fructose 6-phosphate. Sedoheptulose 7-phosphate + D-Glyceraldehyde 3-phosphate <=> D-Erythrose 4-phosphate + D-Fructose 6-phosphate (R08575, EC 2.2.1.2). Catalysed by transaldolase: CL3_16510.
  D-Fructose 6-phosphate <=> D-Fructose 1,6-bisphosphate. Diphosphate + D-Fructose 6-phosphate <=> Orthophosphate + D-Fructose 1,6-bisphosphate (R00764, EC 2.7.1.90). Catalysed by ATP-dependent phosphofructokinase / diphosphate-dependent phosphofructokinase: CL3_05290.
  Agmatine <=> N1-[(S)-3-amino-3-carboxypropyl]agmatine. N1-[(S)-3-amino-3-carboxypropyl]agmatine + NADP+ + H2O <=> Agmatine + L-Aspartate 4-semialdehyde + NADPH + H+ (R13291, EC 1.5.1.55). Catalysed by carboxyaminopropylagmatine dehydrogenase: CL3_09040.
  alpha-D-Glucose 6-phosphate <=> beta-D-Glucose 6-phosphate (R02739, EC 5.3.1.9). Catalysed by glucose-6-phosphate isomerase: CL3_03860.
  D-Glucono-1,5-lactone 6-phosphate <=> 6-Phospho-D-gluconate. D-Glucono-1,5-lactone 6-phosphate + H2O <=> 6-Phospho-D-gluconate (R02035, EC 3.1.1.31). Catalysed by 6-phosphogluconolactonase: CL3_15480.
  alpha-D-Glucose 6-phosphate <=> beta-D-Fructose 6-phosphate (R02740, EC 5.3.1.9). Catalysed by glucose-6-phosphate isomerase: CL3_03860.
  alpha-D-Glucose 6-phosphate <=> D-Fructose 6-phosphate (R13199, EC 5.3.1.9). Catalysed by glucose-6-phosphate isomerase: CL3_03860.
  D-Glucose 6-phosphate <=> D-Glucose. ATP + D-Glucose <=> ADP + D-Glucose 6-phosphate (R00299, EC 2.7.1.2). Catalysed by glucokinase: CL3_21060.
  D-Glucose 6-phosphate <=> D-Fructose 6-phosphate (R00771, EC 5.3.1.9). Catalysed by glucose-6-phosphate isomerase: CL3_03860.
  AMP <=> ADP. ATP + AMP <=> 2 ADP (R00127, EC 2.7.4.3). Catalysed by adenylate kinase: CL3_14380.
  IMP <=> 1-(5'-Phosphoribosyl)-5-formamido-4-imidazolecarboxamide. IMP + H2O <=> 1-(5'-Phosphoribosyl)-5-formamido-4-imidazolecarboxamide (R01127, EC 3.5.4.10). Catalysed by phosphoribosylaminoimidazolecarboxamide formyltransferase / IMP cyclohydrolase: CL3_11080.
  Xanthosine 5'-phosphate <=> Xanthine. Xanthosine 5'-phosphate + Diphosphate <=> Xanthine + 5-Phospho-alpha-D-ribose 1-diphosphate (R02142, EC 2.4.2.22). Catalysed by xanthine phosphoribosyltransferase: CL3_30080.
  Xanthosine <=> Xanthine. Xanthosine + Orthophosphate <=> Xanthine + alpha-D-Ribose 1-phosphate (R02297, EC 2.4.2.1). Catalysed by purine-nucleoside phosphorylase: CL3_10960.
  L-Asparagine <=> L-Aspartate. ATP + L-Aspartate + Ammonia <=> AMP + Diphosphate + L-Asparagine (R00483, EC 6.3.1.1). Catalysed by aspartate--ammonia ligase: CL3_33480.
  (S)-Lactate <=> Pyruvate. (S)-Lactate + NAD+ <=> Pyruvate + NADH + H+ (R00703, EC 1.1.1.27). Catalysed by L-lactate dehydrogenase: CL3_21400.
  Butanoyl-CoA <=> Crotonoyl-CoA. Butanoyl-CoA + FAD <=> FADH2 + Crotonoyl-CoA (R01175, EC 1.3.8.1). Catalysed by butyryl-CoA dehydrogenase: CL3_07570.
  beta-D-Glucose <=> beta-D-Glucose 6-phosphate. ATP + beta-D-Glucose <=> ADP + beta-D-Glucose 6-phosphate (R01600, EC 2.7.1.2). Catalysed by glucokinase: CL3_21060.
  Apo-[acyl-carrier protein] <=> Acyl-carrier protein. CoA + Apo-[acyl-carrier protein] <=> Adenosine 3',5'-bisphosphate + Acyl-carrier protein (R01625, EC 2.7.8.7). Catalysed by holo-[acyl-carrier protein] synthase: CL3_03990.
  alpha-D-Glucose <=> alpha-D-Glucose 6-phosphate. ATP + alpha-D-Glucose <=> ADP + alpha-D-Glucose 6-phosphate (R01786, EC 2.7.1.2). Catalysed by glucokinase: CL3_21060.
  (S)-2-Methylbutanoyl-CoA <=> 2-Methylbut-2-enoyl-CoA. (S)-2-Methylbutanoyl-CoA + Acceptor <=> 2-Methylbut-2-enoyl-CoA + Reduced acceptor (R03172, EC 1.3.8.1). Catalysed by butyryl-CoA dehydrogenase: CL3_07570.
  5-Phosphoribosylamine <=> 5'-Phosphoribosylglycinamide. ATP + 5-Phosphoribosylamine + Glycine <=> ADP + Orthophosphate + 5'-Phosphoribosylglycinamide (R04144, EC 6.3.4.13). Catalysed by phosphoribosylamine---glycine ligase: CL3_34740.
  1-(5'-Phosphoribosyl)-5-amino-4-imidazolecarboxamide <=> 1-(5'-Phosphoribosyl)-5-formamido-4-imidazolecarboxamide. 10-Formyltetrahydrofolate + 1-(5'-Phosphoribosyl)-5-amino-4-imidazolecarboxamide <=> Tetrahydrofolate + 1-(5'-Phosphoribosyl)-5-formamido-4-imidazolecarboxamide (R04560, EC 2.1.2.3). Catalysed by phosphoribosylaminoimidazolecarboxamide formyltransferase / IMP cyclohydrolase: CL3_11080.
  Links Sinigrin and Sinigrin-6-phosphate. Sinigrin + Protein N(pi)-phospho-L-histidine <=> Sinigrin-6-phosphate + Protein histidine (R13791, EC 2.7.1.-). Catalysed by beta-glucoside PTS system EIICBA component: CL3_30500.
  Sinigrin-6-phosphate + H2O <=> Allyl isothiocyanate + Sulfate + D-Glucose 6-phosphate (R13792, EC 3.2.1.86). Catalysed by 6-phospho-beta-glucosidase: CL3_30490.

## Other genes on the map
  CL3_19690: pyruvate, orthophosphate dikinase [K01006; EC 2.7.9.1]
